Path2Models BMID000000141099: Lysine degradation
Organism: Geobacillus sp. (strain WCH70)
14 reactions and 19 genes.
The model assigns no subsystems; reactions are grouped by the KEGG pathway of their KEGG reaction, so a group may be only a fragment of its pathway. Arrows are two-way because the pipeline did not curate directions.

1. (S)-3-Hydroxybutanoyl-CoA hydro-lyase (MNXR1863_i), EC 4.2.1.-, 4.2.1.116, 4.2.1.17, 4.2.1.55
   H2O + crotonoyl-CoA(4-) <=> (S)-3-hydroxybutanoyl-CoA(4-)  (intracellular)
   Genes: GWCH70_2627 or MetaCyc_GH2C_1091_MONOMER or MetaCyc_GH2C_1572_MONOMER or MetaCyc_GH2C_1922_MONOMER or MetaCyc_GH2C_2723_MONOMER

2. (S)-3-Hydroxybutanoyl-CoA:NAD+ oxidoreductase (MNXR2899_i), EC 1.1.1.157, 1.1.1.211, 1.1.1.35
   H(+) + NADH(2-) + acetoacetyl-CoA(4-) <=> (S)-3-hydroxybutanoyl-CoA(4-) + NAD(+)  (intracellular)
   Genes: GWCH70_2937 or GWCH70_1229 or GWCH70_3343

3. 4-Trimethylammoniobutanal:NAD+ 1-oxidoreductase (MNXR6959_i), EC 1.2.1.3, 1.2.1.47
   H2O + NAD(+) + 4-trimethylammoniobutanal <=> 2 H(+) + NADH(2-) + 4-(trimethylammonio)butanoate  (intracellular)
   Genes: GWCH70_0383 or GWCH70_3145

4. Butanoyl-CoA:(acceptor) 2,3-oxidoreductase (MNXR410_i), EC 1.3.1.44, 1.3.8.1, 1.3.99.2
   H(+) + NADH(2-) + crotonoyl-CoA(4-) <=> butanoyl-CoA + NAD(+)  (intracellular)
   Genes: GWCH70_0925

5. L-erythro-3,5-diaminohexanoate:NAD+ oxidoreductase (deaminating) (MNXR7279_i), EC 1.4.1.11, 1.4.1.-
   H(+) + NADH(2-) + NH4(+) + (5S)-5-amino-3-oxohexanoic acid zwitterion <=> (3S,5S)-3,5-diammoniohexanoate + H2O + NAD(+)  (intracellular)

6. (3S)-3,6-Diaminohexanoate 5,6-aminomutase (MNXR6765_i), EC 5.4.3.3
   (3S)-3,6-diammoniohexanoate <=> (3S,5S)-3,5-diammoniohexanoate  (intracellular)

7. N6-(L-1,3-Dicarboxypropyl)-L-lysine:NAD+ oxidoreductase (MNXR32776_i), EC 1.5.1.9
   H2O + L-saccharopine + NAD(+) <=> H(+) + NADH(2-) + allysine zwitterion + L-glutamate  (intracellular)
   Genes: MetaCyc_GH2C_443_MONOMER

8. Acetyl-CoA:acetyl-CoA C-acetyltransferase (MNXR341_i), EC 2.3.1.16, 2.3.1.9
   CoA + acetoacetyl-CoA(4-) <=> 2 acetyl-CoA(4-)  (intracellular)
   Genes: GWCH70_1230 or GWCH70_3344

9. D-Lysine:2-oxocarboxylate aminotransferase (MNXR15177_i), EC 2.6.1.21
   a 2-oxocarboxylate + D-lysinium(1+) <=> a D-amino acid + 6-amino-2-oxohexanoic acid zwitterion  (intracellular)
   Genes: GWCH70_0660

10. 2-Oxoadipate:lipoamde 2-oxidoreductase(decarboxylating and acceptor-succinylating) (MNXR48472_i), EC 1.2.4.2
   2 H(+) + 2-oxoadipate(2-) + Enzyme N6-(lipoyl)lysine <=> CO(2) + [Dihydrolipoyllysine-residue succinyltransferase] S-glutaryldihydrolipoyllysine  (intracellular)
   Genes: GWCH70_0919

11. Glutaryl-CoA:dihydrolipoamide S-succinyltransferase (MNXR15077_i), EC 2.3.1.61
   dihydrolipoylprotein + glutaryl-CoA(5-) <=> CoA + [Dihydrolipoyllysine-residue succinyltransferase] S-glutaryldihydrolipoyllysine  (intracellular)
   Genes: GWCH70_0920

12. L-lysine carboxy-lyase (cadaverine-forming) (MNXR3346_i), EC 4.1.1.18
   H(+) + L-lysinium(1+) <=> CO(2) + cadaverine  (intracellular)
   Genes: GWCH70_0963

13. L-Lysine 2,3-aminomutase (MNXR3345_i), EC 5.4.3.2
   L-lysinium(1+) <=> (3S)-3,6-diammoniohexanoate  (intracellular)
   Genes: MetaCyc_GH2C_1840_MONOMER

14. L-3-Aminobutyryl-CoA ammonia-lyase (MNXR8615_i), EC 4.3.1.14
   NH4(+) + crotonoyl-CoA(4-) <=> L-3-aminobutanoyl-CoA(3-)  (intracellular)

Genes: GWCH70_2937, GWCH70_1229, GWCH70_3343, GWCH70_2627, MetaCyc_GH2C_1091_MONOMER, MetaCyc_GH2C_1572_MONOMER, MetaCyc_GH2C_1922_MONOMER, MetaCyc_GH2C_2723_MONOMER, GWCH70_1230, GWCH70_3344, GWCH70_0660, GWCH70_0919, GWCH70_0963, GWCH70_0383, GWCH70_3145, GWCH70_0920, GWCH70_0925, MetaCyc_GH2C_1840_MONOMER, MetaCyc_GH2C_443_MONOMER